AGORA2 Porphyromonas gingivalis W83: Histidine metabolism
Organism: Porphyromonas gingivalis W83
5 reactions and 4 genes.
Reactions are grouped by the subsystem they have in other AGORA2 strains.

1. Histidase (HISD), EC 4.3.1.3
   L-histidine -> Ammonium + Urocanate  (cytoplasm)
   Genes: 242619.13.peg.321
   MetaNetX MNXR83116

2. Urocanase (URCN), EC 4.2.1.49
   Water + Urocanate -> 4-Imidazolone-5-propanoate  (cytoplasm)
   Genes: 242619.13.peg.1843
   KEGG R02914; MetaNetX MNXR105150

3. Imidazolonepropionase (IZPN), EC 3.5.2.7
   4-Imidazolone-5-propanoate + Water -> N-Formimidoyl-L-glutamate + proton  (cytoplasm)
   Genes: 242619.13.peg.325
   Rhea 23663; KEGG R02288; MetaNetX MNXR100896

4. formimidoylglutamase (FGLU), EC 3.5.3.8
   N-Formimidoyl-L-glutamate + Water + proton -> Formamide + L-glutamate  (cytoplasm)
   MetaNetX MNXR33152

5. iad[c] amidohydrolase (INHINDH), EC 3.5.1.4
   Water + Indole-3-acetamide -> indole-3-acetate + Ammonium  (cytoplasm)
   Genes: 242619.13.peg.140
   MetaNetX MNXR81679